One subsystem of Path2Models BMID000000142570, a genome-scale metabolic model of Pseudomonas putida (strain DOT-T1E): 6 reactions and 11 genes.
The model assigns no subsystems; reactions are grouped by the KEGG pathway of their KEGG reaction, so a group may be only a fragment of its pathway. Arrows are two-way because the pipeline did not curate directions.

reaction | equation | compartment | EC | gene rule | PMID
R03898 | H2O + citraconate(2-) <-> D-erythro-3-methylmalate(2-) | intracellular | 4.2.1.35 | T1E_0512 or T1E_0513 | -
(2R,3S)-3-methylmalate:NAD+ oxidoreductase | NADH(2-) + CO(2) + 2-oxobutanoate <-> D-erythro-3-methylmalate(2-) + NAD(+) | intracellular | 1.1.1.85, 1.1.1.n5 | T1E_0515 | -
(R)-2-Methylmalate hydro-lyase | H2O + citraconate(2-) <-> D-citramalate(2-) | intracellular | 4.2.1.35 | T1E_0512 or T1E_0513 | -
pyruvate:pyruvate acetaldehydetransferase (decarboxylating) | H(+) + 2 pyruvate <-> CO(2) + 2-acetyllactate | intracellular | 2.2.1.6, 4.1.3.18 | T1E_0251 or T1E_2130 or T1E_2131 or T1E_4866 or T1E_5412 | -
4-hydroxy-4-methyl-2-oxoglutarate pyruvate-lyase (pyruvate-forming) | 2 pyruvate <-> 4-hydroxy-4-methyl-2-oxoglutarate(2-) | intracellular | 4.1.3.17 | T1E_3400 | -
Itaconate:CoA ligase (ADP-forming) | CoA + itaconate(2-) + ATP <-> itaconyl-CoA(5-) + ADP + phosphate | intracellular | 6.2.1.5 | T1E_0425 or T1E_0426 | -

Subsystem: C5-Branched dibasic acid metabolism